# Cardiolipin Biosynthesis CL(a-13:0/i-13:0/a-13:0/a-13:0)[rac] (SMP0433528)

Organism: Mus musculus
Category: Metabolite Pathway / Metabolic

## Description
Cardiolipin (CL) is an important component of the inner mitochondrial membrane where it constitutes about 20% of the total lipid composition. It is essential for the optimal function of numerous enzymes that are involved in mitochondrial energy metabolism (Wikipedia). Cardiolipin biosynthesis occurs mainly in the mitochondria, but there also exists an alternative synthesis route for CDP-diacylglycerol that takes place in the endoplasmic reticulum. This second route may supplement this pathway. All membrane-localized enzymes are coloured dark green in the image. First, dihydroxyacetone phosphate (or glycerone phosphate) from glycolysis is used by the cytosolic enzyme glycerol-3-phosphate dehydrogenase [NAD(+)] to synthesize sn-glycerol 3-phosphate. Second, the mitochondrial outer membrane enzyme glycerol-3-phosphate acyltransferase esterifies an acyl-group to the sn-1 position of sn-glycerol 3-phosphate to form 1-acyl-sn-glycerol 3-phosphate (lysophosphatidic acid or LPA). Third, the enzyme 1-acyl-sn-glycerol-3-phosphate acyltransferase converts LPA into phosphatidic acid (PA or 1,2-diacyl-sn-glycerol 3-phosphate) by esterifying an acyl-group to the sn-2 position of the glycerol backbone. PA is then transferred to the inner mitochondrial membrane to continue cardiolipin synthesis. Fourth, magnesium-dependent phosphatidate cytidylyltransferase catalyzes the conversion of PA into CDP-diacylglycerol. Fifth, CDP-diacylglycerol--glycerol-3-phosphate 3-phosphatidyltransferase synthesizes phosphatidylglycerophosphate (PGP). Sixth, phosphatidylglycerophosphatase and protein-tyrosine phosphatase dephosphorylates PGP to form phosphatidylglycerol (PG). Last, cardiolipin synthase catalyzes the synthesis of cardiolipin by transferring a phosphatidyl group from a second CDP-diacylglycerol to PG. It requires a divalent metal cation cofactor.

## References
PMID 3027100, PMID 3755721, PMID 3015943, PMID 1721057, PMID 16682971, PMID 16141072